B_thetaiotaomicron_VPI5482 (cumbof/muODE): NAD salvage pathway III (to nicotinamide riboside)
Organism: an organism or community that the file does not name
18 reactions and 7 genes.

1. NAD+ phosphohydrolase (rxn00076_c0), EC 3.6.1.23, 3.6.1.9
   H2O + NAD -> 2 H+ + AMP + Nicotinamide ribonucleotide  (cytosol)
   Genes: NC_004663_1_1718 or NC_004663_1_3551
   KEGG R00103; MetaNetX MNXR101861

2. Nicotinamide ribonucleotide phosphohydrolase (rxn01670_c0), EC 3.1.3.5
   H2O + Nicotinamide ribonucleotide -> Phosphate + N-Ribosylnicotinamide  (cytosol)
   Genes: NC_004663_1_4108
   KEGG R02323; MetaNetX MNXR101970

3. NADP+ 2'-phosphohydrolase (rxn00088_c0), EC 3.1.3.2, 3.1.3.1
   H2O + NADP -> Phosphate + NAD  (cytosol)
   Genes: NC_004663_1_1927 or NC_004663_1_2807 or NC_004663_1_3087 or NC_004663_1_3741
   KEGG R00118; MetaNetX MNXR101798

4. Adenosine 5'-monophosphate phosphohydrolase (rxn00132_c0), EC 3.1.3.5
   H2O + AMP -> Phosphate + Adenosine  (cytosol)
   Genes: NC_004663_1_4108
   KEGG R00183; MetaNetX MNXR102037

5. Cytidine-5'-monophosphate phosphohydrolase (rxn00363_c0), EC 3.1.3.5
   H2O + CMP -> Phosphate + Cytidine  (cytosol)
   Genes: NC_004663_1_4108
   KEGG R00511; MetaNetX MNXR102034

6. Uridine 5'-monophosphate phosphohydrolase (rxn00708_c0), EC 3.1.3.5
   H2O + UMP -> Phosphate + Uridine  (cytosol)
   Genes: NC_004663_1_4108
   KEGG R00963; MetaNetX MNXR102032

7. Inosine 5'-monophosphate phosphohydrolase (rxn00831_c0), EC 3.1.3.5
   H2O + IMP -> Phosphate + Inosine  (cytosol)
   Genes: NC_004663_1_4108
   KEGG R01126; MetaNetX MNXR102030

8. Guanosine 5'-monophosphate phosphohydrolase (rxn00913_c0), EC 3.1.3.5
   H2O + GMP -> Phosphate + Guanosine  (cytosol)
   Genes: NC_004663_1_4108
   KEGG R01227; MetaNetX MNXR100381

9. Thymidylate 5'-phosphohydrolase (rxn01145_c0), EC 3.1.3.5
   H2O + dTMP -> Phosphate + Thymidine  (cytosol)
   Genes: NC_004663_1_4108
   KEGG R01569; MetaNetX MNXR102035

10. 2'-Deoxycytidine 5'-monophosphate phosphohydrolase (rxn01218_c0), EC 3.1.3.5
   H2O + dCMP -> Phosphate + Deoxycytidine  (cytosol)
   Genes: NC_004663_1_4108
   KEGG R01664; MetaNetX MNXR102033

11. 2'-Deoxyguanosine 5'-monophosphate phosphohydrolase (rxn01445_c0), EC 3.1.3.5
   H2O + dGMP -> Phosphate + Deoxyguanosine  (cytosol)
   Genes: NC_004663_1_4108
   KEGG R01968; MetaNetX MNXR102038

12. 2'-Deoxyadenosine 5'-monophosphate phosphohydrolase (rxn01507_c0), EC 3.1.3.5
   H2O + dAMP -> Phosphate + Deoxyadenosine  (cytosol)
   Genes: NC_004663_1_4108
   KEGG R02088; MetaNetX MNXR102036

13. 2'-Deoxyuridine 5'-monophosphate phosphohydrolase (rxn01521_c0), EC 3.1.3.5
   H2O + dUMP -> Phosphate + Deoxyuridine  (cytosol)
   Genes: NC_004663_1_4108
   KEGG R02102; MetaNetX MNXR102028

14. Xanthosine 5'-phosphate phosphohydrolase (rxn01961_c0), EC 3.1.3.5
   H2O + XMP -> Phosphate + Xanthosine  (cytosol)
   Genes: NC_004663_1_4108
   KEGG R02719; MetaNetX MNXR102029

15. Deamino-NAD+ nucleotidohydrolase (rxn02154_c0), EC 3.6.1.23, 3.6.1.9
   H2O + Deamido-NAD -> 2 H+ + AMP + Nicotinate ribonucleotide  (cytosol)
   Genes: NC_004663_1_1718 or NC_004663_1_3551
   KEGG R03004; MetaNetX MNXR97624

16. Nicotinate D-ribonucleotide phosphohydrolase (rxn02400_c0), EC 3.1.3.5
   H2O + Nicotinate ribonucleotide -> Phosphate + Nicotinate D-ribonucleoside  (cytosol)
   Genes: NC_004663_1_4108
   KEGG R03346; MetaNetX MNXR102027

17. 5'-ribonucleotide phosphohydrolase (rxn05050_c0), EC 3.1.3.5
   H2O + 5'-Ribonucleotide -> H+ + Phosphate + Ribonucleoside  (cytosol)
   Genes: NC_004663_1_4108
   KEGG R07297; MetaNetX MNXR110972

18. 5'-nucleotidase (dIMP) (rxn09010_c0), EC 3.1.3.5
   H2O + dIMP -> Phosphate + Deoxyinosine  (cytosol)
   Genes: NC_004663_1_4108